beta-Lactam resistance - Streptococcus equi subsp. equi 4047
KEGG pathway seu01501
Organism: Streptococcus equi subsp. equi 4047 (Prokaryotes > Bacteria > Bacilli > Streptococcus)
Genes are placed on KEGG's reference pathway by orthology. The organism may not use every step.
Class: Human Diseases > Drug resistance: antimicrobial

Interactions and regulation (reference wiring, genes placed by orthology):
- Key: -> activation, -| inhibition, => induced expression, =| repressed expression, --- binding, -+- dissociation, ..> indirect effect, -/- lost interaction, ... state change.
- SEQ_0012 [ampC] -| beta-Lactam antibiotics
- beta-Lactam antibiotics -| SEQ_1790 [mrcA]; SEQ_0097 [pbp1b]; SEQ_0227 [pbp2A]; SEQ_0660 [pbp2B]; SEQ_1803 [pbp2X]
- beta-Lactam antibiotics -> SEQ_0352 [oppA] group (SEQ_0352 [oppA], SEQ_1919 [oppA], SEQ_0353 [oppB], SEQ_1918 [oppB], SEQ_0354 [oppC], SEQ_1917 [oppC], SEQ_0355 [oppD], SEQ_1916 [oppD], SEQ_0356 [oppF], SEQ_1915 [oppF]) (indirect effect)
- SEQ_0352 [oppA] group -> SEQ_0720 [nagZ] (indirect effect)

Genes:
- SEQ_0720: glycosyl hydrolase family protein [K01207; EC 3.2.1.52]
- SEQ_0012: putative exported protein [K01467; EC 3.5.2.6]
- SEQ_0352: putative peptide binding protein [K15580]
- SEQ_1919: putative extracellular oligopeptide-binding protein [K15580]
- SEQ_0353: di-tripeptide transport system permease protein [K15581]
- SEQ_1918: putative oligopeptide transporter permease protein [K15581]
- SEQ_0354: di-tripeptide transporter permease protein [K15582]
- SEQ_1917: putative oligopeptide transporter permease protein [K15582]
- SEQ_0355: di-tripeptide transporter ATP-binding protein [K15583]
- SEQ_1916: putative oligopeptide transporter ATP-binding protein [K15583]
- SEQ_0356: di-tripeptide transporter ATP-binding protein [K10823]
- SEQ_1915: putative oligopeptide transporter ATP-binding protein [K10823]
- SEQ_1790: putative penicillin-binding protein 1A [K05366; EC 2.4.99.28, 3.4.16.4]
- SEQ_0097: putative penicillin-binding protein 1B [K03693]
- SEQ_0227: penicillin-binding protein 2a [K12555; EC 2.4.99.28, 3.4.16.4]
- SEQ_0660: penicillin-binding protein 2b [K00687]
- SEQ_1803: putative penicillin binding protein 2x [K12556]
